Path2Models BMID000000142490: Ether lipid metabolism
Organism: Escherichia coli O7:K1 str. CE10
4 reactions and 1 gene.
The model assigns no subsystems; reactions are grouped by the KEGG pathway of their KEGG reaction, so a group may be only a fragment of its pathway. Arrows are two-way because the pipeline did not curate directions.

1. Plasmanylcholine 2-acylhydrolase (MNXR47457_i), EC 3.1.1.4
   1-alkyl-sn-glycero-3-phosphocholine + fatty acid anion <=> 2-acyl-1-alkyl-sn-glycero-3-phosphocholine + H2O  (intracellular)
   Genes: CE10_4471

2. Acyl-CoA:1-alkyl-sn-glycero-3-phosphocholine O-acyltransferase (MNXR7814_i), EC 2.3.1.23, 2.3.1.63
   1-alkyl-sn-glycero-3-phosphocholine + acyl-CoA <=> CoA + 2-acyl-1-alkyl-sn-glycero-3-phosphocholine  (intracellular)
   Genes: CE10_4471

3. Plasmenylethanolamine 2-acylhydrolase (MNXR36416_i), EC 3.1.1.4
   1-(alk-1-enyl)-sn-glycero-3-phosphoethanolamine + fatty acid anion <=> 1-(alk-1-enyl)-2-acyl-sn-glycero-3-phosphoethanolamine + H2O  (intracellular)
   Genes: CE10_4471

4. Acyl-CoA:1-alkenylglycerophosphoethanolamine O-acyltransferase (MNXR26371_i), EC 2.3.1.121
   CoA + 1-(alk-1-enyl)-2-acyl-sn-glycero-3-phosphoethanolamine <=> acyl-CoA + 1-(alk-1-enyl)-sn-glycero-3-phosphoethanolamine  (intracellular)
   Genes: CE10_4471